Path2Models BMID000000141060: Glycosaminoglycan degradation
Organism: Burkholderia pseudomallei (strain 668)
2 reactions and 1 gene.
The model assigns no subsystems; reactions are grouped by the KEGG pathway of their KEGG reaction, so a group may be only a fragment of its pathway. Arrows are two-way because the pipeline did not curate directions.

reaction | equation | compartment | EC | gene rule | PMID
R07809_c | H2O + MNXM9280 <-> N-acetyl-D-galactosamine + MNXM9325 | intracellular | 3.2.1.52 | BURPS668_0540 | -
R07810_c | H2O + MNXM7904 <-> N-acetyl-D-galactosamine + MNXM9325 | intracellular | 3.2.1.52 | BURPS668_0540 | -